B_thetaiotaomicron_VPI5482 (cumbof/muODE): (R)-cysteate degradation
Organism: an organism or community that the file does not name
7 reactions and 4 genes.

- 2-Oxoglutarate + L-Aspartate <=> L-Glutamate + Oxaloacetate in the cytosol. L-Aspartate:2-oxoglutarate aminotransferase (EC 2.6.1.1, 2.6.1.57, 2.6.1.27), encoded by NC_004663_1_2474 or NC_004663_1_3461 or NC_004663_1_3813 or NC_004663_1_754.
- 2-Oxoglutarate + L-Phenylalanine <=> L-Glutamate + Phenylpyruvate in the cytosol. L-Phenylalanine:2-oxoglutarate aminotransferase (EC 2.6.1.1, 2.6.1.57, 2.6.1.27), encoded by NC_004663_1_2474 or NC_004663_1_3461 or NC_004663_1_3813 or NC_004663_1_754.
- 2-Oxoglutarate + L-Tyrosine <=> L-Glutamate + p-hydroxyphenylpyruvate in the cytosol. L-Tyrosine:2-oxoglutarate aminotransferase (EC 2.6.1.1, 2.6.1.57, 2.6.1.27), encoded by NC_004663_1_2474 or NC_004663_1_3461 or NC_004663_1_3813 or NC_004663_1_754.
- 2-Oxoglutarate + L-Cysteine <=> L-Glutamate + Mercaptopyruvate in the cytosol. L-Cysteine:2-oxoglutarate aminotransferase (EC 2.6.1.1, 2.6.1.57, 2.6.1.27), encoded by NC_004663_1_2474 or NC_004663_1_3461 or NC_004663_1_3813 or NC_004663_1_754.
- 2-Oxoglutarate + L-Cysteate <=> L-Glutamate + 3-Sulfopyruvate in the cytosol. L-Cysteate:2-oxoglutarate aminotransferase (EC 2.6.1.1, 2.6.1.57, 2.6.1.27), encoded by NC_004663_1_2474 or NC_004663_1_3461 or NC_004663_1_3813 or NC_004663_1_754.
- 2-Oxoglutarate + 3-Sulfinoalanine <=> L-Glutamate + 3-Sulfinopyruvate in the cytosol. 3-Sulfino-L-alanine:2-oxoglutarate aminotransferase (EC 2.6.1.1, 2.6.1.57, 2.6.1.27), encoded by NC_004663_1_2474 or NC_004663_1_3461 or NC_004663_1_3813 or NC_004663_1_754.
- 2-Oxoglutarate + (2S,4R)-2-amino-4-hydroxypentanedioate <=> L-Glutamate + (2R)-2-hydroxy-4-oxopentanedioate in the cytosol. L-erythro-4-Hydroxyglutamate:2-oxoglutarate aminotransferase (EC 2.6.1.1, 2.6.1.57, 2.6.1.27), encoded by NC_004663_1_2474 or NC_004663_1_3461 or NC_004663_1_3813 or NC_004663_1_754.